Reed2003 - Genome-scale metabolic network of Escherichia coli (iJR904) (BioModels MODEL1507180060): Transport reactions (part 2 of 2)
Organism: Escherichia coli
203 reactions and 252 genes.

104. Glycine betaine transport via proton symport, reversible
   Glycine betaine [extraorganism] + H+ [extraorganism] ⇌ Glycine betaine [cytosol] + H+ [cytosol]
   Genes: yeaV

105. sn-Glycerol 3-phosphate transport via ABC system, EC 3.6.3.20
   ATP [cytosol] + Glycerol 3-phosphate [extraorganism] + H2O [cytosol] → ADP [cytosol] + Glycerol 3-phosphate [cytosol] + H+ [cytosol] + Phosphate [cytosol]
   Genes: ugpE and ugpB and ugpA and ugpC

106. Glycerol-3-phosphate : phosphate antiporter
   Glycerol 3-phosphate [extraorganism] + Phosphate [cytosol] → Glycerol 3-phosphate [cytosol] + Phosphate [extraorganism]
   Genes: glpT

107. glycolate transport via proton symport, reversible
   Glycolate [extraorganism] + H+ [extraorganism] ⇌ Glycolate [cytosol] + H+ [cytosol]
   Genes: lldP or glcA

108. glycerol transport via channel
   Glycerol [cytosol] ⇌ Glycerol [extraorganism]
   Genes: glpF

109. glycine reversible transport via proton symport
   Glycine [extraorganism] + H+ [extraorganism] ⇌ Glycine [cytosol] + H+ [cytosol]
   Genes: yeaV or cycA or yaaJ

110. guanosine transport in via proton symport
   Guanosine [extraorganism] + H+ [extraorganism] → Guanosine [cytosol] + H+ [cytosol]
   Genes: nupG

111. Guanine transport
   Guanine [extraorganism] ⇌ Guanine [cytosol]

112. guanine transport in via proton symport
   Guanine [extraorganism] + H+ [extraorganism] → Guanine [cytosol] + H+ [cytosol]
   Genes: xanP

113. H2O transport via diffusion
   H2O [extraorganism] ⇌ H2O [cytosol]

114. 3-hydroxycinnamic acid transport via proton symport, reversible
   3-hydroxycinnamic acid [extraorganism] + H+ [extraorganism] ⇌ 3-hydroxycinnamic acid [cytosol] + H+ [cytosol]
   Genes: mhpT

115. Hexadecanoate transport via proton symport
   H+ [extraorganism] + Hexadecanoate (n-C16:0) [extraorganism] → H+ [cytosol] + Hexadecanoate (n-C16:0) [cytosol]
   Genes: fadL

116. L-histidine transport via ABC system, EC 3.6.3.21
   ATP [cytosol] + H2O [cytosol] + L-Histidine [extraorganism] → ADP [cytosol] + H+ [cytosol] + L-Histidine [cytosol] + Phosphate [cytosol]
   Genes: hisJ and hisQ and hisM and hisP

117. L-histidine reversible transport via proton symport
   H+ [extraorganism] + L-Histidine [extraorganism] ⇌ H+ [cytosol] + L-Histidine [cytosol]
   Genes: aroP

118. 3-(3-hydroxyphenyl)propionate transport via proton symport, reversible
   3-(3-hydroxy-phenyl)propionate [extraorganism] + H+ [extraorganism] ⇌ 3-(3-hydroxy-phenyl)propionate [cytosol] + H+ [cytosol]
   Genes: mhpT

119. hydrogenase (ubiquinone-8: 2 protons)
   H2 [cytosol] + 2 H+ [cytosol] + Ubiquinone-8 [cytosol] → 2 H+ [extraorganism] + Ubiquinol-8 [cytosol]
   Genes: (hyaC and hyaA and hyaB) or (hycE and hycC and hycB and hycD and hycF and hycG) or (hybC and hybO)

120. Hypoxanthine transport
   Hypoxanthine [extraorganism] ⇌ Hypoxanthine [cytosol]

121. L-idonate transport via proton symport, reversible, EC 3.6.3
   H+ [extraorganism] + L-Idonate [extraorganism] ⇌ H+ [cytosol] + L-Idonate [cytosol]
   Genes: idnT

122. L-isoleucine transport via ABC system
   ATP [cytosol] + H2O [cytosol] + L-Isoleucine [extraorganism] → ADP [cytosol] + H+ [cytosol] + L-Isoleucine [cytosol] + Phosphate [cytosol]
   Genes: livG and livJ and livH and livF and livM

123. L-isoleucine reversible transport via proton symport
   H+ [extraorganism] + L-Isoleucine [extraorganism] ⇌ H+ [cytosol] + L-Isoleucine [cytosol]
   Genes: brnQ

124. Indole transport via proton symport, reversible
   H+ [extraorganism] + Indole [extraorganism] ⇌ H+ [cytosol] + Indole [cytosol]
   Genes: mtr

125. inosine transport in via proton symport
   H+ [extraorganism] + Inosine [extraorganism] → H+ [cytosol] + Inosine [cytosol]
   Genes: nupG

126. inosine transport in via proton symport, reversible
   H+ [extraorganism] + Inosine [extraorganism] ⇌ H+ [cytosol] + Inosine [cytosol]
   Genes: xapB

127. Potassium ABC transporter, EC 3.6.3.10, 3.6.3.12
   ATP [cytosol] + H2O [cytosol] + potassium [extraorganism] → ADP [cytosol] + H+ [cytosol] + potassium [cytosol] + Phosphate [cytosol]
   Genes: kdpA and kdpB and kdpC

128. potassium reversible transport  via proton symport
   H+ [extraorganism] + potassium [extraorganism] ⇌ H+ [cytosol] + potassium [cytosol]
   Genes: trkG or trkH

129. Lactose transport via proton symport
   H+ [extraorganism] + Lactose [extraorganism] ⇌ H+ [cytosol] + Lactose [cytosol]
   Genes: lacY

130. L-leucine transport via ABC system
   ATP [cytosol] + H2O [cytosol] + L-Leucine [extraorganism] → ADP [cytosol] + H+ [cytosol] + L-Leucine [cytosol] + Phosphate [cytosol]
   Genes: (livG and livJ and livH and livF and livM) or (livG and livF and livH and livK and livM)

131. L-leucine reversible transport via proton symport
   H+ [extraorganism] + L-Leucine [extraorganism] ⇌ H+ [cytosol] + L-Leucine [cytosol]
   Genes: brnQ

132. L-lysine transport via ABC system, EC 3.6.3.21
   ATP [cytosol] + H2O [cytosol] + L-Lysine [extraorganism] → ADP [cytosol] + H+ [cytosol] + L-Lysine [cytosol] + Phosphate [cytosol]
   Genes: argT and hisM and hisQ and hisP

133. L-lactate reversible transport via proton symport
   H+ [extraorganism] + L-Lactate [extraorganism] ⇌ H+ [cytosol] + L-Lactate [cytosol]
   Genes: lldP or glcA

134. maltohexaose transport via ABC system
   ATP [cytosol] + H2O [cytosol] + Maltohexaose [extraorganism] → ADP [cytosol] + H+ [cytosol] + Maltohexaose [cytosol] + Phosphate [cytosol]
   Genes: malG and malK and malF and lamB and malE

135. maltopentaose transport via ABC system
   ATP [cytosol] + H2O [cytosol] + Maltopentaose [extraorganism] → ADP [cytosol] + H+ [cytosol] + Maltopentaose [cytosol] + Phosphate [cytosol]
   Genes: malK and malG and malF and lamB and malE

136. Maltotriose transport via ABC system, EC 3.6.3
   ATP [cytosol] + H2O [cytosol] + Maltotriose [extraorganism] → ADP [cytosol] + H+ [cytosol] + Maltotriose [cytosol] + Phosphate [cytosol]
   Genes: malG and malK and malF and lamB and malE

137. maltotetraose transport via ABC system, EC 3.6.3
   ATP [cytosol] + H2O [cytosol] + Maltotetraose [extraorganism] → ADP [cytosol] + H+ [cytosol] + Maltotetraose [cytosol] + Phosphate [cytosol]
   Genes: malK and malG and malF and lamB and malE

138. maltose transport via ABC system, EC 3.6.3.19
   ATP [cytosol] + H2O [cytosol] + Maltose [extraorganism] → ADP [cytosol] + H+ [cytosol] + Maltose [cytosol] + Phosphate [cytosol]
   Genes: malK and malG and malF and lamB and malE

139. maltose transport via PEP:Pyr PTS
   Maltose [extraorganism] + Phosphoenolpyruvate [cytosol] → Maltose 6'-phosphate [cytosol] + Pyruvate [cytosol]
   Genes: malX and ptsH and crr and ptsI and lamB

140. Malate transport via proton symport (2 H)
   2 H+ [extraorganism] + L-Malate [extraorganism] → 2 H+ [cytosol] + L-Malate [cytosol]
   Genes: dctA

141. Malate transport via proton symport (3 H)
   3 H+ [extraorganism] + L-Malate [extraorganism] → 3 H+ [cytosol] + L-Malate [cytosol]
   Genes: dcuB or dcuA

142. Mannose-6-phosphate transport via phosphate antiport
   D-Mannose 6-phosphate [extraorganism] + 2 Phosphate [cytosol] → D-Mannose 6-phosphate [cytosol] + 2 Phosphate [extraorganism]
   Genes: uhpT

143. D-mannose transport via PEP:Pyr PTS
   D-Mannose [extraorganism] + Phosphoenolpyruvate [cytosol] → D-Mannose 6-phosphate [cytosol] + Pyruvate [cytosol]
   Genes: ptsH and ptsI and manY and manZ and manX

144. melibiose transport in via symport
   H+ [extraorganism] + Melibiose [extraorganism] → H+ [cytosol] + Melibiose [cytosol]
   Genes: melB

145. D-methionine transport via ABC system
   ATP [cytosol] + H2O [cytosol] + D-Methionine [extraorganism] → ADP [cytosol] + H+ [cytosol] + D-Methionine [cytosol] + Phosphate [cytosol]
   Genes: metQ and metN and metI

146. L-methionine transport via ABC system
   ATP [cytosol] + H2O [cytosol] + L-Methionine [extraorganism] → ADP [cytosol] + H+ [cytosol] + L-Methionine [cytosol] + Phosphate [cytosol]
   Genes: metQ and metN and metI

147. mannitol transport via PEP:Pyr PTS
   D-Mannitol [extraorganism] + Phosphoenolpyruvate [cytosol] → D-Mannitol 1-phosphate [cytosol] + Pyruvate [cytosol]
   Genes: ptsH and ptsI and mtlA

148. Nicotinic acid uptake
   Nicotinate [extraorganism] → Nicotinate [cytosol]

149. NADH dehydrogenase (ubiquinone-8 & 3.5 protons), EC 1.6.5.3
   4.5 H+ [cytosol] + Nicotinamide adenine dinucleotide - reduced [cytosol] + Ubiquinone-8 [cytosol] → 3.5 H+ [extraorganism] + Nicotinamide adenine dinucleotide [cytosol] + Ubiquinol-8 [cytosol]
   Genes: nuoE and nuoF and nuoI and nuoB and nuoN and nuoG and nuoA and nuoH and nuoC and nuoM and nuoL and nuoJ and nuoK

150. sodium proton antiporter (H:NA is 1:1)
   H+ [extraorganism] + Sodium [cytosol] ⇌ H+ [cytosol] + Sodium [extraorganism]
   Genes: chaA

151. sodium proton antiporter (H:NA is 1.5)
   3 H+ [extraorganism] + 2 Sodium [cytosol] → 3 H+ [cytosol] + 2 Sodium [extraorganism]
   Genes: nhaB

152. sodium proton antiporter (H:NA is 2)
   2 H+ [extraorganism] + Sodium [cytosol] → 2 H+ [cytosol] + Sodium [extraorganism]
   Genes: nhaA

153. ammonia reversible transport
   Ammonium [extraorganism] ⇌ Ammonium [cytosol]
   Genes: amtB

154. NMN permease
   NMN [extraorganism] → NMN [cytosol]
   Genes: pnuC

155. NMN transport via NMN glycohydrolase, EC 3.2.2.14
   H2O [cytosol] + NMN [extraorganism] → H+ [cytosol] + Nicotinamide [cytosol] + alpha-D-Ribose 5-phosphate [cytosol]

156. o2 transport (diffusion)
   O2 [extraorganism] ⇌ O2 [cytosol]

157. Octadecanoate transport via proton symport
   H+ [extraorganism] + octadecanoate (n-C18:0) [extraorganism] → H+ [cytosol] + octadecanoate (n-C18:0) [cytosol]
   Genes: fadL

158. L-phenylalanine reversible transport via proton symport
   H+ [extraorganism] + L-Phenylalanine [extraorganism] ⇌ H+ [cytosol] + L-Phenylalanine [cytosol]
   Genes: aroP or pheP

159. phosphate transport via ABC system, EC 3.6.3.27
   ATP [cytosol] + H2O [cytosol] + Phosphate [extraorganism] → ADP [cytosol] + H+ [cytosol] + 2 Phosphate [cytosol]
   Genes: pstB and pstC and pstA and pstS

160. phosphate reversible transport via symport
   H+ [extraorganism] + Phosphate [extraorganism] ⇌ H+ [cytosol] + Phosphate [cytosol]
   Genes: pitA or pitB

161. Pantothenate sodium symporter
   Sodium [extraorganism] + (R)-Pantothenate [extraorganism] → Sodium [cytosol] + (R)-Pantothenate [cytosol]
   Genes: panF

162. 3-phenylpropionate transport via proton symport, reversible
   H+ [extraorganism] + Phenylpropanoate [extraorganism] ⇌ H+ [cytosol] + Phenylpropanoate [cytosol]
   Genes: hcaT

163. L-proline transport via ABC system
   ATP [cytosol] + H2O [cytosol] + L-Proline [extraorganism] → ADP [cytosol] + H+ [cytosol] + Phosphate [cytosol] + L-Proline [cytosol]
   Genes: proX and proV and proW

164. L-proline reversible transport via proton symport
   H+ [extraorganism] + L-Proline [extraorganism] ⇌ H+ [cytosol] + L-Proline [cytosol]
   Genes: proP

165. Na+/Proline-L symporter
   Sodium [extraorganism] + L-Proline [extraorganism] → Sodium [cytosol] + L-Proline [cytosol]
   Genes: putP

166. putrescine transport via ABC system, EC 3.6.3.31
   ATP [cytosol] + H2O [cytosol] + Putrescine [extraorganism] → ADP [cytosol] + H+ [cytosol] + Phosphate [cytosol] + Putrescine [cytosol]
   Genes: (potG and potI and potF and potH) or (ydcV and ydcU and ydcS and ydcT) or (potD and potB and potC and potA)

167. D-ribose transport via ABC system, EC 3.6.3.17
   ATP [cytosol] + H2O [cytosol] + D-Ribose [extraorganism] → ADP [cytosol] + H+ [cytosol] + Phosphate [cytosol] + D-Ribose [cytosol]
   Genes: (ytfR and yjfF and ytfT and ytfQ and ytfR) or (rbsC and rbsA and rbsB and rbsD)

168. L-rhamnose transport via proton symport
   H+ [extraorganism] + L-Rhamnose [extraorganism] → H+ [cytosol] + L-Rhamnose [cytosol]
   Genes: rhaT

169. D-sorbitol transport via PEP:Pyr PTS
   Phosphoenolpyruvate [cytosol] + D-Sorbitol [extraorganism] → Pyruvate [cytosol] + D-Sorbitol 6-phosphate [cytosol]
   Genes: srlE and ptsH and srlA and ptsI and srlB

170. L-serine reversible transport via proton symport
   H+ [extraorganism] + L-Serine [extraorganism] ⇌ H+ [cytosol] + L-Serine [cytosol]
   Genes: tdcC or sdaC

171. L-serine via sodium symport
   Sodium [extraorganism] + L-Serine [extraorganism] → Sodium [cytosol] + L-Serine [cytosol]
   Genes: sstT

172. spermidine transport via ABC system, EC 3.6.3.31
   ATP [cytosol] + H2O [cytosol] + Spermidine [extraorganism] → ADP [cytosol] + H+ [cytosol] + Phosphate [cytosol] + Spermidine [cytosol]
   Genes: (ydcV and ydcU and ydcS and ydcT) or (potD and potC and potB and potA)

173. sucrose transport via PEP:Pyr PTS
   Phosphoenolpyruvate [cytosol] + Sucrose [extraorganism] → Pyruvate [cytosol] + Sucrose 6-phosphate [cytosol]
   Genes: ptsH and crr and murP and ptsI

174. sulfate transport via ABC system, EC 3.6.3.25
   ATP [cytosol] + H2O [cytosol] + Sulfate [extraorganism] → ADP [cytosol] + H+ [cytosol] + Phosphate [cytosol] + Sulfate [cytosol]
   Genes: (cysA and cysP and cysW and cysU) or (cysA and cysW and cysU and cysZ and sbp)

175. taurine transport via ABC system, EC 3.6.3.36
   ATP [cytosol] + H2O [cytosol] + Taurine [extraorganism] → ADP [cytosol] + H+ [cytosol] + Phosphate [cytosol] + Taurine [cytosol]
   Genes: tauA and tauC and tauB

176. NAD(P) transhydrogenase, EC 1.6.1.1
   2 H+ [extraorganism] + Nicotinamide adenine dinucleotide - reduced [cytosol] + Nicotinamide adenine dinucleotide phosphate [cytosol] → 2 H+ [cytosol] + Nicotinamide adenine dinucleotide [cytosol] + Nicotinamide adenine dinucleotide phosphate - reduced [cytosol]
   Genes: pntB and pntA

177. thymidine transport in via proton symport
   H+ [extraorganism] + Thymidine [extraorganism] → H+ [cytosol] + Thymidine [cytosol]
   Genes: nupG or nupC

178. thymidine transport in via proton symport, reversible
   H+ [extraorganism] + Thymidine [extraorganism] ⇌ H+ [cytosol] + Thymidine [cytosol]
   Genes: xapB

179. thiamine transport via ABC system
   ATP [cytosol] + H2O [cytosol] + Thiamin [extraorganism] → ADP [cytosol] + H+ [cytosol] + Phosphate [cytosol] + Thiamin [cytosol]
   Genes: thiQ and thiP and thiB

180. L-threonine transport via ABC system
   ATP [cytosol] + H2O [cytosol] + L-Threonine [extraorganism] → ADP [cytosol] + H+ [cytosol] + Phosphate [cytosol] + L-Threonine [cytosol]
   Genes: livG and livH and livJ and livF and livM

181. L-threonine reversible transport via proton symport
   H+ [extraorganism] + L-Threonine [extraorganism] ⇌ H+ [cytosol] + L-Threonine [cytosol]
   Genes: tdcC

182. L-threonine  via sodium symport
   Sodium [extraorganism] + L-Threonine [extraorganism] → Sodium [cytosol] + L-Threonine [cytosol]
   Genes: sstT

183. trehalose transport via PEP:Pyr PTS, EC 2.7.1.69
   Phosphoenolpyruvate [cytosol] + Trehalose [extraorganism] → Pyruvate [cytosol] + alpha,alpha'-Trehalose 6-phosphate [cytosol]
   Genes: ptsH and crr and ptsI and treB

184. L-tryptophan reversible transport via proton symport
   H+ [extraorganism] + L-Tryptophan [extraorganism] ⇌ H+ [cytosol] + L-Tryptophan [cytosol]
   Genes: aroP or tnaB or mtr

185. thiosulfate transport via ABC system, EC 3.6.3.25
   ATP [cytosol] + H2O [cytosol] + Thiosulfate [extraorganism] → ADP [cytosol] + H+ [cytosol] + Phosphate [cytosol] + Thiosulfate [cytosol]
   Genes: (cysA and cysW and sbp and cysU) or (cysA and cysP and cysW and cysU)

186. Tetradecanoate transport via proton symport
   H+ [extraorganism] + tetradecanoate (n-C14:0) [extraorganism] → H+ [cytosol] + tetradecanoate (n-C14:0) [cytosol]
   Genes: fadL

187. L-tyrosine reversible transport via proton symport
   H+ [extraorganism] + L-Tyrosine [extraorganism] ⇌ H+ [cytosol] + L-Tyrosine [cytosol]
   Genes: pheP or aroP or tyrP

188. uracil transport in via proton symport
   H+ [extraorganism] + Uracil [extraorganism] → H+ [cytosol] + Uracil [cytosol]
   Genes: uraA

189. uracil transport in via proton symport, reversible
   H+ [extraorganism] + Uracil [extraorganism] ⇌ H+ [cytosol] + Uracil [cytosol]
   Genes: rutG

190. Urea transport via facilitate diffusion
   Urea [extraorganism] ⇌ Urea [cytosol]
   Genes: glpF

191. uridine transport in via proton symport
   H+ [extraorganism] + Uridine [extraorganism] → H+ [cytosol] + Uridine [cytosol]
   Genes: nupG or nupC

192. uridine transport in via proton symport, reversible
   H+ [extraorganism] + Uridine [extraorganism] ⇌ H+ [cytosol] + Uridine [cytosol]
   Genes: xapB

193. L-valine transport via ABC system
   ATP [cytosol] + H2O [cytosol] + L-Valine [extraorganism] → ADP [cytosol] + H+ [cytosol] + Phosphate [cytosol] + L-Valine [cytosol]
   Genes: livG and livF and livJ and livH and livM

194. L-valine reversible transport via proton symport
   H+ [extraorganism] + L-Valine [extraorganism] ⇌ H+ [cytosol] + L-Valine [cytosol]
   Genes: brnQ

195. xanthine reversible transport
   Xanthine [extraorganism] ⇌ Xanthine [cytosol]

196. xanthine transport in via proton symport
   H+ [extraorganism] + Xanthine [extraorganism] → H+ [cytosol] + Xanthine [cytosol]
   Genes: xanP

197. Xanthosine transport via proton symport
   H+ [extraorganism] + Xanthosine [extraorganism] ⇌ H+ [cytosol] + Xanthosine [cytosol]
   Genes: xapB

198. D-xylose transport via ABC system
   ATP [cytosol] + H2O [cytosol] + D-Xylose [extraorganism] → ADP [cytosol] + H+ [cytosol] + Phosphate [cytosol] + D-Xylose [cytosol]
   Genes: xylH and xylF and xylG

199. D-xylose transport in via proton symport
   H+ [extraorganism] + D-Xylose [extraorganism] → H+ [cytosol] + D-Xylose [cytosol]
   Genes: xylE

200. Dimethyl sulfoxide reductase (Demethylmenaquinol 8)
   2-Demethylmenaquinol 8 [cytosol] + Dimethyl sulfoxide [extraorganism] → 2-Demethylmenaquinone 8 [cytosol] + Dimethyl sulfide [extraorganism] + H2O [extraorganism]
   Genes: torY and torZ

201. Hydrogenase (Demethylmenaquinone-8: 2 protons), EC 1.18.99.1
   2-Demethylmenaquinone 8 [cytosol] + H2 [cytosol] + 2 H+ [cytosol] → 2-Demethylmenaquinol 8 [cytosol] + 2 H+ [extraorganism]
   Genes: (hyaC and hyaA and hyaB) or (hybC and hybO)

202. Trimethylamine N-oxide reductase (demethylmenaquinol 8)
   2-Demethylmenaquinol 8 [cytosol] + H+ [extraorganism] + Trimethylamine N-oxide [extraorganism] → 2-Demethylmenaquinone 8 [cytosol] + H2O [extraorganism] + trimethylamine [extraorganism]
   Genes: (torC and torA) or (torY and torZ)

203. NADH dehydrogenase (demethylmenaquinone-8 & 2.8 protons), EC 1.6.5.3
   2-Demethylmenaquinone 8 [cytosol] + 3.8 H+ [cytosol] + Nicotinamide adenine dinucleotide - reduced [cytosol] → 2-Demethylmenaquinol 8 [cytosol] + 2.8 H+ [extraorganism] + Nicotinamide adenine dinucleotide [cytosol]
   Genes: nuoE and nuoF and nuoI and nuoB and nuoN and nuoG and nuoA and nuoH and nuoC and nuoM and nuoL and nuoJ and nuoK